Path2Models BMID000000141601: D-Alanine metabolism
Organism: Fluviicola taffensis (strain DSM 16823 / RW262 / RW262)
2 reactions and 4 genes.
The model assigns no subsystems; reactions are grouped by the KEGG pathway of their KEGG reaction, so a group may be only a fragment of its pathway. Arrows are two-way because the pipeline did not curate directions.

1. D-alanine:D-alanine ligase (ADP-forming), EC 6.3.2.4
   H(+) + D-alanyl-D-alanine + ADP + phosphate <=> 2 D-alanine zwitterion + ATP  (intracellular)
   Genes: Fluta_2095 or MetaCyc_GHMH_2122_MONOMER

2. alanine racemase, EC 5.1.1.1
   D-alanine zwitterion <=> L-alanine zwitterion  (intracellular)
   Genes: Fluta_1149 or MetaCyc_GHMH_1171_MONOMER

Genes: Fluta_2095, MetaCyc_GHMH_2122_MONOMER, Fluta_1149, MetaCyc_GHMH_1171_MONOMER